De Novo Triacylglycerol Biosynthesis TG(16:0/18:1(11Z)/20:0) (SMP0017809, PW018684)

Organism: Homo sapiens
Category: Metabolic

Description:
A triglyceride (TG, triacylglycerol, TAG, or triacylglyceride) is an ester derived from glycerol and three fatty acids. Triglycerides are the main constituents of body fat in humans and other animals, as well as vegetable fat. They are also present in the blood to enable the bidirectional transference of adipose fat and blood glucose from the liver, and are a major component of human skin oils. (Wikipedia) De novo biosynthesis of triglycerides is also known as the phosphatidic acid pathway, and it is mainly associated with the liver and adipose tissue. All membrane-localized enzymes are coloured dark green in the image. First, dihydroxyacetone phosphate (or glycerone phosphate) from glycolysis is used by the cytosolic enzyme glycerol-3-phosphate dehydrogenase [NAD(+)] to synthesize sn-glycerol 3-phosphate. Second, the mitochondrial outer membrane enzyme glycerol-3-phosphate acyltransferase esterifies an acyl-group to the sn-1 position of sn-glycerol 3-phosphate to form 1-acyl-sn-glycerol 3-phosphate (lysophosphatidic acid or LPA). The next three steps are localized to the endoplasmic reticulum membrane. The enzyme 1-acyl-sn-glycerol-3-phosphate acyltransferase converts LPA into phosphatidic acid (1,2-diacyl-sn-glycerol 3-phosphate) by esterifying an acyl-group to the sn-2 position of the glycerol backbone. Next, magnesium-dependent phosphatidate phosphatase catalyzes the conversion of phosphatidic acid into diacylglycerol. Last, the enzyme diacylglycerol O-acyltransferase synthesizes triacylglycerol from diacylglycerol and a fatty acyl-CoA.

Proteins:
1-acyl-sn-glycerol-3-phosphate acyltransferase alpha (AGPAT1, Q99943); Diacylglycerol O-acyltransferase 1 (DGAT1, O75907); Glycerol-3-phosphate acyltransferase 1, mitochondrial (GPAM, Q9HCL2); Glycerol-3-phosphate dehydrogenase [NAD(+)], cytoplasmic (GPD1, P21695); Phosphatidate phosphatase LPIN1 (LPIN1, Q14693)

Metabolites:
Coenzyme A; DG(16:0/18:1(11Z)/0:0); Dihydroxyacetone phosphate; Eicosanoyl-CoA; Glycerol 3-phosphate; Hydrogen Ion; LPA(16:0/0:0); NAD; NADH; PA(16:0/18:1(11Z)); Palmityl-CoA; Phosphate; TG(16:0/18:1(11Z)/20:0); Water; cis-Vaccenoyl-CoA

Steps:
1. NADH + Dihydroxyacetone phosphate + Hydrogen Ion => NAD + Glycerol 3-phosphate; catalyst: Glycerol-3-phosphate dehydrogenase [NAD(+)], cytoplasmic (GPD1)
2. Palmityl-CoA + Glycerol 3-phosphate => Coenzyme A + LPA(16:0/0:0); catalyst: Glycerol-3-phosphate acyltransferase 1, mitochondrial (GPAM)
3. LPA(16:0/0:0) + cis-Vaccenoyl-CoA => Coenzyme A + PA(16:0/18:1(11Z)); catalyst: 1-acyl-sn-glycerol-3-phosphate acyltransferase alpha (AGPAT1)
4. Water + PA(16:0/18:1(11Z)) => DG(16:0/18:1(11Z)/0:0) + Phosphate; catalyst: Phosphatidate phosphatase LPIN1 (LPIN1)
5. Eicosanoyl-CoA + DG(16:0/18:1(11Z)/0:0) => Coenzyme A + TG(16:0/18:1(11Z)/20:0); catalyst: Diacylglycerol O-acyltransferase 1 (DGAT1)

Linked pathways:
Glycolysis via Dihydroxyacetone phosphate

References:
PMID 18238778, PMID 21873652, PMID 16214399, PMID 8944226, PMID 24549054, PMID 7772607, PMID 14702039, PMID 17974005